Pathway: Citrate cycle (TCA cycle) - Bacillus cereus G9842
KEGG pathway bcg00020
Organism: Bacillus cereus G9842 (Prokaryotes > Bacteria > Bacilli > Bacillus)
Projected from a reference pathway through KEGG orthologs, so not all of it need apply to this organism.
Class: Metabolism > Carbohydrate metabolism

The citrate cycle (TCA cycle, Krebs cycle) is an important aerobic pathway for the final steps of the oxidation of carbohydrates and fatty acids. The cycle starts with acetyl-CoA, the activated form of acetate, derived from glycolysis and pyruvate oxidation for carbohydrates and from beta oxidation of fatty acids. The two-carbon acetyl group in acetyl-CoA is transferred to the four-carbon compound of oxaloacetate to form the six-carbon compound of citrate. In a series of reactions two carbons in citrate are oxidized to CO2 and the reaction pathway supplies NADH for use in the oxidative phosphorylation and other metabolic processes. The pathway also supplies important precursor metabolites including 2-oxoglutarate. At the end of the cycle the remaining four-carbon part is transformed back to oxaloacetate. According to the genome sequence data, many organisms seem to lack genes for the full cycle, but contain genes for specific segments.

## Citrate cycle (TCA cycle, Krebs cycle) (module M00009, complete in this genome)
(1) Acetyl-CoA + Oxaloacetate <=> Citrate. Citrate + CoA <=> Acetyl-CoA + H2O + Oxaloacetate (R00351, EC 2.3.3.1, 2.3.3.5). Catalysed by citrate synthase: mmgD (BCG9842_B3010), citZ (BCG9842_B0534).
(2) Citrate <=> Isocitrate. Citrate <=> cis-Aconitate + H2O (R01325, EC 4.2.1.3). Catalysed by aconitate hydratase: acnA (BCG9842_B1593). Then: Isocitrate <=> cis-Aconitate + H2O (R01900, EC 4.2.1.3). Catalysed by aconitate hydratase: acnA. Alternatively: Citrate <=> Isocitrate (R01324, EC 4.2.1.3). Catalysed by aconitate hydratase: acnA.
(3) Isocitrate => 2-Oxoglutarate. Isocitrate + NADP+ <=> Oxalosuccinate + NADPH + H+ (R01899, EC 1.1.1.42). Catalysed by isocitrate dehydrogenase: citC (BCG9842_B0535). Then: Oxalosuccinate <=> 2-Oxoglutarate + CO2 (R00268, EC 1.1.1.42). Catalysed by isocitrate dehydrogenase: citC. Alternatively: Isocitrate + NADP+ <=> 2-Oxoglutarate + CO2 + NADPH + H+ (R00267, EC 1.1.1.42). Catalysed by isocitrate dehydrogenase: citC.
(4) 2-Oxoglutarate + Enzyme N6-(lipoyl)lysine => [Dihydrolipoyllysine-residue succinyltransferase] S-succinyldihydrolipoyllysine. 2-Oxoglutarate + Thiamin diphosphate <=> 3-Carboxy-1-hydroxypropyl-ThPP + CO2 (R00621, EC 1.2.4.2). Catalysed by 2-oxoglutarate dehydrogenase E1 component: odhA (BCG9842_B4030). Then: 3-Carboxy-1-hydroxypropyl-ThPP + Enzyme N6-(lipoyl)lysine <=> [Dihydrolipoyllysine-residue succinyltransferase] S-succinyldihydrolipoyllysine + Thiamin diphosphate (R03316, EC 1.2.4.2). Catalysed by 2-oxoglutarate dehydrogenase E1 component: odhA. Alternatively: 2-Oxoglutarate + Enzyme N6-(lipoyl)lysine <=> [Dihydrolipoyllysine-residue succinyltransferase] S-succinyldihydrolipoyllysine + CO2 (R01700, EC 1.2.4.2). Catalysed by 2-oxoglutarate dehydrogenase E1 component: odhA.
(5) [Dihydrolipoyllysine-residue succinyltransferase] S-succinyldihydrolipoyllysine <=> Succinyl-CoA + Enzyme N6-(dihydrolipoyl)lysine. Succinyl-CoA + Enzyme N6-(dihydrolipoyl)lysine <=> CoA + [Dihydrolipoyllysine-residue succinyltransferase] S-succinyldihydrolipoyllysine (R02570, EC 2.3.1.61). Catalysed by 2-oxoglutarate dehydrogenase E2 component (dihydrolipoamide succinyltransferase): odhB (BCG9842_B4031).
(6) Enzyme N6-(dihydrolipoyl)lysine <=> Enzyme N6-(lipoyl)lysine. Enzyme N6-(dihydrolipoyl)lysine + NAD+ <=> Enzyme N6-(lipoyl)lysine + NADH + H+ (R07618, EC 1.8.1.4). Catalysed by dihydrolipoyl dehydrogenase: pdhD (BCG9842_B1168), acoL (BCG9842_B2511), bfmbC (BCG9842_B0961).
* Alternative to steps 4-5: 2-Oxoglutarate <=> Succinyl-CoA. 2 Reduced ferredoxin + Succinyl-CoA + CO2 + 2 H+ <=> 2 Oxidized ferredoxin + 2-Oxoglutarate + CoA (R01197, EC 1.2.7.11, 1.2.7.3). Catalysed by 2-oxoglutarate/2-oxoacid ferredoxin oxidoreductase subunit alpha: BCG9842_B1426; 2-oxoglutarate/2-oxoacid ferredoxin oxidoreductase subunit beta: BCG9842_B1427.
(7) Succinyl-CoA <=> Succinate. ATP + Succinate + CoA <=> ADP + Orthophosphate + Succinyl-CoA (R00405, EC 6.2.1.5). Catalysed by succinyl-CoA synthetase alpha subunit: sucD (BCG9842_B1310); succinyl-CoA synthetase beta subunit: sucC (BCG9842_B1309). Alternatively: Succinyl-CoA + Acetate <=> Acetyl-CoA + Succinate (R10343, EC 2.8.3.18). Catalysed by succinyl-CoA:acetate CoA-transferase: BCG9842_B3479.
(8) Succinate <=> Fumarate. Quinone + Succinate <=> Hydroquinone + Fumarate (R02164, EC 1.3.5.1). Catalysed by succinate dehydrogenase flavoprotein subunit: sdhA (BCG9842_B0610); succinate dehydrogenase iron-sulfur subunit: sdhB (BCG9842_B0611); succinate dehydrogenase cytochrome b subunit: sdhC (BCG9842_B0609).
(9) Fumarate <=> (S)-Malate. (S)-Malate <=> Fumarate + H2O (R01082, EC 4.2.1.2). Catalysed by fumarate hydratase, class I: fumA (BCG9842_B4835); fumarate hydratase, class II: fumC (BCG9842_B3561).
(10) (S)-Malate => Oxaloacetate. (S)-Malate + NAD+ <=> Oxaloacetate + NADH + H+ (R00342, EC 1.1.1.37). Catalysed by malate dehydrogenase: mdh (BCG9842_B0536). Alternatively: (S)-Malate + Quinone <=> Oxaloacetate + Hydroquinone (R00361, EC 1.1.5.4). Catalysed by malate dehydrogenase (quinone): mqo (BCG9842_B2267).

## Pyruvate oxidation, pyruvate => acetyl-CoA (module M00307, complete in this genome)
(1) Pyruvate + Thiamin diphosphate => 2-(alpha-Hydroxyethyl)thiamine diphosphate. Pyruvate + Thiamin diphosphate <=> 2-(alpha-Hydroxyethyl)thiamine diphosphate + CO2 (R00014, EC 1.2.4.1). Catalysed by pyruvate dehydrogenase E1 component subunit alpha: pdhA (BCG9842_B1165); pyruvate dehydrogenase E1 component subunit beta: pdhB (BCG9842_B1166).
(2) 2-(alpha-Hydroxyethyl)thiamine diphosphate + Enzyme N6-(lipoyl)lysine <=> [Dihydrolipoyllysine-residue acetyltransferase] S-acetyldihydrolipoyllysine + Thiamin diphosphate (R03270, EC 1.2.4.1). Catalysed by pyruvate dehydrogenase E1 component subunit alpha: pdhA; pyruvate dehydrogenase E1 component subunit beta: pdhB.
(3) [Dihydrolipoyllysine-residue acetyltransferase] S-acetyldihydrolipoyllysine <=> Acetyl-CoA + Enzyme N6-(dihydrolipoyl)lysine. Acetyl-CoA + Enzyme N6-(dihydrolipoyl)lysine <=> CoA + [Dihydrolipoyllysine-residue acetyltransferase] S-acetyldihydrolipoyllysine (R02569, EC 2.3.1.12). Catalysed by pyruvate dehydrogenase E2 component (dihydrolipoyllysine-residue acetyltransferase): acoC (BCG9842_B2510), pdhC (BCG9842_B1167).
* Alternative to steps 1-3: Pyruvate => Acetyl-CoA. Pyruvate + CoA + NAD+ <=> Acetyl-CoA + CO2 + NADH + H+ (R00209, EC 1.2.1.104). Catalysed by pyruvate dehydrogenase E1 component subunit alpha: pdhA; pyruvate dehydrogenase E1 component subunit beta: pdhB; dihydrolipoyl dehydrogenase: pdhD, acoL, bfmbC; pyruvate dehydrogenase E2 component (dihydrolipoyllysine-residue acetyltransferase): acoC, pdhC. Alternatively: 2 Reduced ferredoxin + Acetyl-CoA + CO2 + 2 H+ <=> 2 Oxidized ferredoxin + Pyruvate + CoA (R01196, EC 1.2.7.11). Catalysed by 2-oxoglutarate/2-oxoacid ferredoxin oxidoreductase subunit alpha: BCG9842_B1426; 2-oxoglutarate/2-oxoacid ferredoxin oxidoreductase subunit beta: BCG9842_B1427.
(4) Enzyme N6-(dihydrolipoyl)lysine <=> Enzyme N6-(lipoyl)lysine. Reaction R07618 (pdhD, acoL, bfmbC), as in step 6 of module M00009.

## Further reactions
* Oxaloacetate => Phosphoenolpyruvate. ATP + Oxaloacetate <=> ADP + Phosphoenolpyruvate + CO2 (R00341, EC 4.1.1.49). Catalysed by phosphoenolpyruvate carboxykinase (ATP): pckA (BCG9842_B0361).
* Pyruvate => Oxaloacetate. ATP + Pyruvate + HCO3- <=> ADP + Orthophosphate + Oxaloacetate (R00344, EC 6.4.1.1). Catalysed by pyruvate carboxylase: pyc (BCG9842_B1190).

## Modules complete in this genome
* Citrate cycle, first carbon oxidation, oxaloacetate => 2-oxoglutarate (M00010)
* Citrate cycle, second carbon oxidation, 2-oxoglutarate => oxaloacetate (M00011)
* Gluconeogenesis, oxaloacetate => fructose-6P (M00003)
* Citrate cycle (TCA cycle, Krebs cycle) (M00009)
* Pyruvate oxidation, pyruvate => acetyl-CoA (M00307)
* Methylcitrate cycle (M00982)
